Shewanella_sp_NWS_MAG_00001_testmultiplegenomes (TheMEMOLab/SalmonMicrobialGenomeAtlas_SMGA): Pentose phosphate pathway
Organism: an organism or community that the file does not name
18 reactions and 16 genes.

- ATP + 2-deoxy-D-ribose -> 2-deoxy-D-ribose 5-phosphate(2-) + ADP + H+ in the cytosol. Deoxyribokinase (EC 2.7.1.15), encoded by Shewanella_sp._NWS_MAG_00001__testmultiplegenomes.RAST.CDS.2752 or Shewanella_sp._NWS_MAG_00001__testmultiplegenomes.RAST.CDS.2754.
- 2-deoxy-D-ribose 5-phosphate(2-) <-> Acetaldehyde + Glyceraldehyde 3-phosphate in the cytosol. 2-Deoxy-D-ribose-5-phosphate acetaldehyde-lyase, encoded by Shewanella_sp._NWS_MAG_00001__testmultiplegenomes.RAST.CDS.387.
- 2-Dehydro-3-deoxy-D-gluconate 6-phosphate <-> Glyceraldehyde 3-phosphate + Pyruvate in the cytosol. 2-dehydro-3-deoxy-D-gluconate-6-phosphate, encoded by Shewanella_sp._NWS_MAG_00001__testmultiplegenomes.RAST.CDS.2695.
- Glyceraldehyde 3-phosphate + Sedoheptulose 7-phosphate <-> D-Erythrose 4-phosphate + D-Fructose 6-phosphate in the cytosol. Transaldolase (EC 2.2.1.2), encoded by Shewanella_sp._NWS_MAG_00001__testmultiplegenomes.RAST.CDS.1067.
- Sedoheptulose 1,7-bisphosphate <-> Dihydroxyacetone phosphate + D-Erythrose 4-phosphate in the cytosol. Sedoheptulose 1,7-bisphosphate D-glyceraldehyde-3-phosphate-lyase (EC 4.1.2, 4.1.2.13), encoded by Shewanella_sp._NWS_MAG_00001__testmultiplegenomes.RAST.CDS.2292.
- D-Erythrose 4-phosphate + D-xylulose 5-phosphate(2-) <-> D-Fructose 6-phosphate + Glyceraldehyde 3-phosphate in the cytosol. Transketolase (EC 2.2.1.1), encoded by Shewanella_sp._NWS_MAG_00001__testmultiplegenomes.RAST.CDS.2289.
- alpha-D-Ribose 5-phosphate + D-xylulose 5-phosphate(2-) <-> Glyceraldehyde 3-phosphate + Sedoheptulose 7-phosphate in the cytosol. Transketolase (EC 2.2.1.1), encoded by Shewanella_sp._NWS_MAG_00001__testmultiplegenomes.RAST.CDS.2289.
- 2-Deoxy-D-ribose 1-phosphate <-> 2-deoxy-D-ribose 5-phosphate(2-) in the cytosol. 2-Deoxy-D-Ribose 1-Phosphate 1, 5-Phosphomutase Ec:5.4.2.7, encoded by Shewanella_sp._NWS_MAG_00001__testmultiplegenomes.RAST.CDS.385.
- D-Glucose 6-phosphate + NADP+ <-> 6-phospho-D-glucono-1,5-lactone + H+ + NADPH in the cytosol. Glucose 6-Phosphate Dehydrogenase (EC 1.1.1.363, 1.1.1.49), encoded by Shewanella_sp._NWS_MAG_00001__testmultiplegenomes.RAST.CDS.2698.
- 6-phospho-D-glucono-1,5-lactone + H2O -> 6-Phospho-D-gluconate + H+ in the cytosol. 6-Phosphogluconolactonase (EC 3.1.1.31), encoded by Shewanella_sp._NWS_MAG_00001__testmultiplegenomes.RAST.CDS.2697.
- 6-Phospho-D-gluconate -> 2-Dehydro-3-deoxy-D-gluconate 6-phosphate + H2O in the cytosol. 6-phosphogluconate dehydratase (EC 4.2.1.12), encoded by Shewanella_sp._NWS_MAG_00001__testmultiplegenomes.RAST.CDS.2696.
- alpha-D-Ribose 1-phosphate <-> alpha-D-Ribose 5-phosphate in the cytosol. Phosphopentomutase (EC 5.4.2, 5.4.2.2, 5.4.2.7), encoded by Shewanella_sp._NWS_MAG_00001__testmultiplegenomes.RAST.CDS.385.
- ATP + alpha-D-Ribose 5-phosphate <-> AMP + H+ + 5-Phospho-alpha-D-ribose 1-diphosphate in the cytosol. Phosphoribosylpyrophosphate Synthetase (EC 2.7.6.1), encoded by Shewanella_sp._NWS_MAG_00001__testmultiplegenomes.RAST.CDS.1032.
- alpha-D-Ribose 5-phosphate <-> D-ribulose 5-phosphate(2-) in the cytosol. Ribose-5-Phosphate Isomerase (EC 5.3.1.6), encoded by Shewanella_sp._NWS_MAG_00001__testmultiplegenomes.RAST.CDS.2665.
- ATP + D-ribulose <-> ADP + H+ + D-ribulose 5-phosphate(2-) in the cytosol. D-ribulokinase (reversible) (EC 2.7.1.16, 2.7.1.47), encoded by Shewanella_sp._NWS_MAG_00001__testmultiplegenomes.RAST.CDS.3274.
- D-ribulose 5-phosphate(2-) <-> D-xylulose 5-phosphate(2-) in the cytosol. Ribulose 5-Phosphate 3-Epimerase (EC 5.1.3.1), encoded by Shewanella_sp._NWS_MAG_00001__testmultiplegenomes.RAST.CDS.3417.
- phosphate + D-xylulose 5-phosphate(2-) -> Acetyl phosphate + Glyceraldehyde 3-phosphate + H2O in the cytosol. D-Xylulose 5-phosphate D-glyceraldehyde-3-phosphate-lyase, encoded by Shewanella_sp._NWS_MAG_00001__testmultiplegenomes.RAST.CDS.1112.
- ATP + D-ribose -> ADP + H+ + alpha-D-Ribose 5-phosphate in the cytosol. Ribokinase (EC 2.7.1.15), encoded by Shewanella_sp._NWS_MAG_00001__testmultiplegenomes.RAST.CDS.2752 or Shewanella_sp._NWS_MAG_00001__testmultiplegenomes.RAST.CDS.2754.